Carbohydrates and related molecules in Lactobacillus paracasei subsp paracasei JCM 8130
Subsystem of EMBL GEMs Lactobacillus paracasei subsp paracasei JCM 8130, a genome-scale metabolic model of Lactobacillus paracasei subsp paracasei JCM 8130. It holds 10 reactions and 8 genes.
The model file names no subsystems; reactions are grouped by the subsystem or pathway that their identifiers have in BiGG, VMH, KEGG or MetaCyc, so a group may be only a fragment of its pathway.

1. Arabinose reductase, EC 1.1.1.2, 1.1.1.21
   L-Arabinose + H+ + NADPH <=> NADP+ + L Arabinitol  (cytosol)
   Genes: WP_003573127.1

2. Beta glucosidase  cellobiose, EC 3.2.1.21, 3.2.1.74
   H2O + Cellobiose => 2 D-Glucose  (extracellular space)
   Genes: WP_003661916.1

3. Beta glucosidase  methyl alpha D glucoside, EC 3.2.1.21
   H2O + Alpha Methyl D glucoside => D-Glucose + Methanol  (extracellular space)
   Genes: WP_003661916.1

4. Beta glucosidase, EC 3.2.1.21
   H2O + Beta Methylglucoside => D-Glucose + Methanol  (extracellular space)
   Genes: WP_003661916.1

5. Glyoxalate carboligase, EC 4.1.1.47
   2 Glyoxylate + H+ => CO2 + 2 Hydroxy 3 oxopropanoate  (cytosol)
   Genes: WP_016383546.1

6. 2 hydroxy 3 oxopropionate reductase  NAD, EC 1.1.1, 1.1.1.60
   (R)-Glycerate + NAD+ <=> H+ + NADH + 2 Hydroxy 3 oxopropanoate  (cytosol)
   Genes: WP_004562160.1

7. Gluconokinase, EC 2.7.1.12
   ATP + D Gluconate => 6-Phospho-D-gluconate + ADP + H+  (cytosol)
   Genes: WP_003563002.1

8. Maltodextrin glucosidase  dextrin
   2 H2O + Dextrin => 2 D-Glucose  (cytosol)
   Genes: WP_003662562.1

9. B phosphoglucomutase, EC 5.4.2.6
   Beta D glucose 6 phosphate <=> Beta D Glucose 1 phosphate  (cytosol)
   Genes: WP_016365854.1

10. Salicin 6 phosphate glucohydrolase, EC 3.2.1.86
   H2O + Salicin 6-phosphate => D-Glucose 6-phosphate + 2 Hydroxymethyl phenol  (cytosol)
   Genes: WP_003566039.1

Genes: WP_003573127.1, WP_003661916.1, WP_016383546.1, WP_003563002.1, WP_004562160.1, WP_003662562.1, WP_016365854.1, WP_003566039.1